Zm_model_april_27_anaerobic_GF_2026 (nnguyen3/Zmobilis-OptKnock): Nucleotide Salvage Pathway
Organism: Zymomonas mobilis subsp. mobilis ZM4 = ATCC 31821
114 reactions and 57 genes.

reaction | equation | compartment | EC | gene rule | PMID
NTPP2: Nucleoside triphosphate pyrophosphorylase (gtp) | H2O + GTP -> H+ + Diphosphate + GMP | cytosol | 3.6.1.-, 3.6.1.8, 3.6.1.9 | ZMO1_ZMO1095 or ZMO1_ZMO1562 or ZMO1_ZMO0013 | -
NTD9: 5'-nucleotidase (GMP) | GMP + H2O -> Phosphate + Guanosine | cytosol | 3.1.3.5 | ZMO1_ZMO0985 | -
GSNK: Guanosine kinase | ATP + Guanosine -> H+ + ADP + GMP | cytosol | 2.7.1.73 | ZMO1_ZMO1895 | -
GK1: Guanylate kinase (GMP:ATP) | ATP + GMP <-> ADP + GDP | cytosol | 2.7.4.8 | ZMO1_ZMO0433 and ZMO1_ZMO1384 | -
PUNP3: Purine-nucleoside phosphorylase (Guanosine) | Phosphate + Guanosine <-> Alpha-D-Ribose 1-phosphate + Guanine | cytosol | 2.4.2.1, 2.4.2.15 | - | -
GUAD: Guanine deaminase | H+ + Guanine + H2O -> Xanthine + Ammonium | cytosol | 3.5.4.3 | ZMO1_ZMO0939 | -
GUAPRT: Guanine phosphoribosyltransferase | Guanine + 5-Phospho-alpha-D-ribose 1-diphosphate -> Diphosphate + GMP | cytosol | 2.4.2.22, 2.4.2.7, 2.4.2.8 | ZMO1_ZMO1658 | -
PUNP4: Purine-nucleoside phosphorylase (Deoxyguanosine) | Phosphate + Deoxyguanosine <-> Guanine + 2-Deoxy-D-ribose 1-phosphate | cytosol | 2.4.2.1, 2.4.2.4 | - | -
DURIPP: Deoxyuridine phosphorylase | Deoxyuridine + Phosphate <-> Uracil + 2-Deoxy-D-ribose 1-phosphate | cytosol | 2.4.2.1, 2.4.2.2, 2.4.2.3 | - | -
UPPRT: Uracil phosphoribosyltransferase | Uracil + 5-Phospho-alpha-D-ribose 1-diphosphate -> UMP + Diphosphate | cytosol | 2.4.2.9 | - | -
NTD2: 5'-nucleotidase (UMP) | UMP + H2O -> Phosphate + Uridine | cytosol | 3.1.3.5 | ZMO1_ZMO0985 | -
PYNP2r: Pyrimidine-nucleoside phosphorylase (uracil) | Phosphate + Uridine <-> Alpha-D-Ribose 1-phosphate + Uracil | cytosol | 2.4.2.2, 2.4.2.3 | - | -
PUNP1: Purine-nucleoside phosphorylase (Adenosine) | Phosphate + Adenosine <-> Alpha-D-Ribose 1-phosphate + Adenine | cytosol | 2.4.2.1 | - | -
ADPT: Adenine phosphoribosyltransferase | 5-Phospho-alpha-D-ribose 1-diphosphate + Adenine -> Diphosphate + AMP | cytosol | 2.4.2.7, 2.4.2.8 | ZMO1_ZMO1707 | -
ADD: Adenine deaminase | H+ + H2O + Adenine -> Ammonium + Hypoxanthine | cytosol | 3.5.4.2 | ZMO1_ZMO0971 | -
HXPRT: Hypoxanthine phosphoribosyltransferase (Hypoxanthine) | 5-Phospho-alpha-D-ribose 1-diphosphate + Hypoxanthine -> IMP + Diphosphate | cytosol | 2.4.2.8 | - | -
NTD11: 5'-nucleotidase (IMP) | IMP + H2O -> Phosphate + Inosine | cytosol | 3.1.3.5, 3.1.3.99 | ZMO1_ZMO0985 | -
INSK: Insosine kinase | ATP + Inosine -> H+ + IMP + ADP | cytosol | 2.7.1.73 | ZMO1_ZMO1895 | -
INSH: Inosine hydrolase | Inosine + H2O -> D-Ribose + Hypoxanthine | cytosol | 3.2.2.1, 3.2.2.2, 3.2.2.8 | - | -
HXAND: Hypoxanthine dehydrogenase | NAD+ + H2O + Hypoxanthine -> H+ + Xanthine + NADH | cytosol | 1.17.1.4 | - | -
DURADx: Dihydrouracil dehydrogenase (NAD) | NAD+ + 5,6-dihydrouracil <-> H+ + Uracil + NADH | cytosol | 1.3.1.1 | ZMO1_ZMO1116 | -
UMPK: UMP kinase | UMP + ATP <-> ADP + UDP | cytosol | 2.7.4.14, 2.7.4.22, 2.7.4.4 | ZMO1_ZMO1797 or ZMO1_ZMO1154 | -
NTPTP2: Nucleoside triphosphate tripolyhydrolase | H2O + GTP -> Inorganic triphosphate + Guanosine | cytosol | - | ZMO1_ZMO0842 or ZMO1_ZMO1485 | -
RNDR1: Ribonucleoside-diphosphate reductase (ADP) | ADP + Reduced thioredoxin -> DADP + Oxidized thioredoxin + H2O | cytosol | 1.17.4.1 | ZMO1_ZMO0443 and ZMO1_ZMO1039 | -
NDPK8: Nucleoside-diphosphate kinase (ATP:dADP) | DADP + ATP <-> ADP + DATP | cytosol | 2.7.4.6 | ZMO1_ZMO0538 | -
NTPP5: Nucleoside triphosphate pyrophosphorylase (datp) | DATP + H2O -> H+ + Diphosphate + DAMP | cytosol | 3.6.1.19, 3.6.1.9 | ZMO1_ZMO1095 | -
NTD6: 5'-nucleotidase (dAMP) | H2O + DAMP -> Phosphate + Deoxyadenosine | cytosol | 3.1.3.5, 3.1.3.89 | ZMO1_ZMO0985 | -
DADA: Deoxyadenosine deaminase | H+ + Deoxyadenosine + H2O -> Ammonium + Deoxyinosine | cytosol | 3.5.4.4 | ZMO1_ZMO0971 | -
DADK: Deoxyadenylate kinase | ATP + DAMP <-> DADP + ADP | cytosol | 2.7.4.11, 2.7.4.13, 2.7.4.3 | ZMO1_ZMO0538 | -
RNDR4: Ribonucleoside-diphosphate reductase (UDP) | Reduced thioredoxin + UDP -> DUDP + Oxidized thioredoxin + H2O | cytosol | 1.17.4.1 | ZMO1_ZMO0443 and ZMO1_ZMO1039 | -
NDPK6: Nucleoside-diphosphate kinase (ATP:dUDP) | DUDP + ATP <-> DUTP + ADP | cytosol | 2.7.4.6 | ZMO1_ZMO0538 | -
DUTPDP: DUTP diphosphatase | DUTP + H2O -> H+ + Diphosphate + DUMP | cytosol | 3.6.1.-, 3.6.1.23, 3.6.1.9 | ZMO1_ZMO1191 | -
TMDS: Thymidylate synthase | 5,10-Methylenetetrahydrofolate + DUMP -> DTMP + 7,8-Dihydrofolate | cytosol | 2.1.1.45 | ZMO1_ZMO1755 | -
NTD5: 5'-nucleotidase (dTMP) | DTMP + H2O -> Phosphate + Thymidine | cytosol | 3.1.3.35, 3.1.3.5, 3.1.3.89 | ZMO1_ZMO0985 | -
TMDK1: Thymidine kinase (ATP:thymidine) | Thymidine + ATP -> H+ + ADP + DTMP | cytosol | 2.7.1.145, 2.7.1.21 | ZMO1_ZMO1090 or ZMO1_ZMO1317 | -
DTMPK: DTMP kinase | ATP + DTMP <-> ADP + DTDP | cytosol | 2.7.4.12, 2.7.4.13, 2.7.4.9 | ZMO1_ZMO1090 | -
NDPK4: Nucleoside-diphosphate kinase (ATP:dTDP) | ATP + DTDP <-> ADP + DTTP | cytosol | 2.7.4.6 | ZMO1_ZMO0538 | -
NTPP7: Nucleoside triphosphate pyrophosphorylase (dttp) | DTTP + H2O -> H+ + DTMP + Diphosphate | cytosol | 3.6.1.19, 3.6.1.9 | ZMO1_ZMO1095 | -
PYK6: RE2954 | Phosphoenolpyruvate + H+ + DTDP -> DTTP + Pyruvate | cytosol | - | ZMO1_ZMO0152 | -
NTD1: 5'-nucleotidase (dUMP) | H2O + DUMP -> Deoxyuridine + Phosphate | cytosol | 3.1.3.5, 3.1.3.89 | ZMO1_ZMO0985 | -
DURIK1: Deoxyuridine kinase (ATP:Deoxyuridine) | Deoxyuridine + ATP -> H+ + ADP + DUMP | cytosol | 2.7.1.145, 2.7.1.21 | ZMO1_ZMO0552 | -
ADK4: Adentylate kinase (ITP) | ITP + AMP <-> ADP + IDP | cytosol | - | ZMO1_ZMO0538 | -
NTD4: 5'-nucleotidase (CMP) | H2O + CMP -> Cytidine + Phosphate | cytosol | 3.1.3.5, 3.1.3.91 | ZMO1_ZMO0985 | -
CYTD: Cytidine deaminase | H+ + Cytidine + H2O -> Ammonium + Uridine | cytosol | 3.5.4.5 | ZMO1_ZMO0864 | -
NTD7: 5'-nucleotidase (AMP) | H2O + AMP -> Phosphate + Adenosine | cytosol | 3.1.3.5 | ZMO1_ZMO0985 | -
ADA: Adenosine deaminase | H+ + Adenosine + H2O -> Ammonium + Inosine | cytosol | 3.5.4.4 | ZMO1_ZMO0971 | -
ADNK1: Adenosine kinase | ATP + Adenosine -> H+ + ADP + AMP | cytosol | 2.7.1.20, 2.7.1.74 | ZMO1_ZMO0538 | -
ADK1: Adenylate kinase | ATP + AMP <-> 2 ADP | cytosol | 2.7.4.3 | ZMO1_ZMO0538 | -
NDPK2: Nucleoside-diphosphate kinase (ATP:UDP) | ATP + UDP <-> ADP + UTP | cytosol | 2.7.4.6 | ZMO1_ZMO0538 | -
NTPP8: Nucleoside triphosphate pyrophosphorylase (utp) | UTP + H2O -> H+ + UMP + Diphosphate | cytosol | 3.6.1.8, 3.6.1.9 | ZMO1_ZMO1095 | -
RNTR4c2: Ribonucleoside-triphosphate reductase (UTP) (flavodoxin) | 2 Flavodoxin reduced + 2 H+ + UTP -> DUTP + H2O + 2 Flavodoxin semi oxidized | cytosol | - | (ZMO1_ZMO0180 and ZMO1_ZMO1851 and ZMO1_ZMO1753 and ZMO1_ZMO1025) or (ZMO1_ZMO1851 and ZMO1_ZMO1850 and ZMO1_ZMO1753) or (ZMO1_ZMO1851 and ZMO1_ZMO1025) | -
NDPK1: Nucleoside-diphosphate kinase (ATP:GDP) | ATP + GDP <-> ADP + GTP | cytosol | 2.7.4.6 | ZMO1_ZMO0538 | -
ADPRDP: ADPribose diphosphatase | ADPribose + H2O -> Alpha-D-Ribose 5-phosphate + 2 H+ + AMP | cytosol | 3.6.1.13 | ZMO1_ZMO1041 | -
NTPP6: Nucleoside triphosphate pyrophosphorylase (atp) | ATP + H2O -> H+ + Diphosphate + AMP | cytosol | 3.6.1.8, 3.6.1.9 | ZMO1_ZMO1095 | -
CSND: Cytosine deaminase | H+ + H2O + Cytosine -> Ammonium + Uracil | cytosol | 3.5.4.1 | ZMO1_ZMO0296 or ZMO1_ZMO0476 | -
NNATr: Nicotinate-nucleotide adenylyltransferase | H+ + ATP + Nicotinate D-ribonucleotide <-> Diphosphate + Deamino-NAD+ | cytosol | 2.7.7.1, 2.7.7.18 | ZMO1_ZMO0854 or ZMO1_ZMO1662 | -
ADNCYC: Adenylate cyclase | ATP -> Diphosphate + CAMP | cytosol | 4.6.1.1 | ZMO1_ZMO0480 | -
PDE1: 3',5'-cyclic-nucleotide phosphodiesterase | H2O + CAMP -> H+ + AMP | cytosol | 3.1.4.17, 3.1.4.53 | ZMO1_ZMO0401 or ZMO1_ZMO1055 or ZMO1_ZMO1487 | -
NTP3: Nucleoside-triphosphatase (GTP) | H2O + GTP -> H+ + Phosphate + GDP | cytosol | 3.6.1.15, 3.6.1.5, 3.6.5.1 | (ZMO1_ZMO0207 or ZMO1_ZMO0348 or ZMO1_ZMO1471 or ZMO1_ZMO1627) and ZMO1_ZMO1384 | -
ADK3: Adentylate kinase (GTP) | GTP + AMP <-> ADP + GDP | cytosol | 2.7.4.10, 2.7.4.4 | ZMO1_ZMO0538 | -
NTP3pp: Nucleoside-triphosphatase (GTP) (periplasm) | H2O + GTP -> H+ + GDP + Phosphate | periplasm | 3.6.1.15, 3.6.1.5, 3.6.5.1 | ZMO1_ZMO0061 | -
CYTK1: Cytidylate kinase (CMP) | ATP + CMP <-> ADP + CDP | cytosol | 2.7.4.14, 2.7.4.25 | ZMO1_ZMO1797 | -
RNDR3: Ribonucleoside-diphosphate reductase (CDP) | Reduced thioredoxin + CDP -> Oxidized thioredoxin + H2O + DCDP | cytosol | 1.17.4.1 | ZMO1_ZMO1039 and ZMO1_ZMO0443 | -
NDPK7: Nucleoside-diphosphate kinase (ATP:dCDP) | ATP + DCDP <-> ADP + DCTP | cytosol | 2.7.4.6 | ZMO1_ZMO0538 | -
NTPP3: Nucleoside triphosphate pyrophosphorylase (dctp) | DCTP + H2O -> H+ + Diphosphate + DCMP | cytosol | 3.6.1.12, 3.6.1.65, 3.6.1.9 | ZMO1_ZMO1095 | -
CYTK2: Cytidylate kinase (dCMP) | ATP + DCMP <-> ADP + DCDP | cytosol | 2.7.4.13, 2.7.4.14, 2.7.4.25 | ZMO1_ZMO1797 | -
NTD3: 5'-nucleotidase (dCMP) | DCMP + H2O -> Phosphate + Deoxycytidine | cytosol | 3.1.3.5, 3.1.3.89 | ZMO1_ZMO0985 | -
DCYTD: Deoxycytidine deaminase | H+ + Deoxycytidine + H2O -> Deoxyuridine + Ammonium | cytosol | 3.5.4.5 | ZMO1_ZMO0864 | -
DCTPD: DCTP deaminase | H+ + DCTP + H2O -> DUTP + Ammonium | cytosol | 3.5.4.13 | ZMO1_ZMOp33x018 | -
NDPK3: Nucleoside-diphosphate kinase (ATP:CDP) | ATP + CDP <-> CTP + ADP | cytosol | 2.7.4.6 | ZMO1_ZMO0538 | -
NTPP4: Nucleoside triphosphate pyrophosphorylase (ctp) | CTP + H2O -> H+ + Diphosphate + CMP | cytosol | 3.6.1.65, 3.6.1.8, 3.6.1.9 | ZMO1_ZMO1095 | -
NTP5: Nucleoside-triphosphatase (CTP) | CTP + H2O -> H+ + Phosphate + CDP | cytosol | 3.6.1.15, 3.6.1.5 | ZMO1_ZMO1627 | -
RNDR3b: Ribonucleoside-diphosphate reductase (CDP) (glutaredoxin) | Glutaredoxin (reduced) + CDP -> H2O + DCDP + Glutaredoxin (oxidized) | cytosol | - | (ZMO1_ZMO1873 and ZMO1_ZMO0443 and ZMO1_ZMO1039) or (ZMO1_ZMO0753 and ZMO1_ZMO1039 and ZMO1_ZMO0443) or (ZMO1_ZMO1039 and ZMO1_ZMO0443 and ZMO1_ZMO0573) | -
PYK4: Pyruvate kinase(4) | Phosphoenolpyruvate + H+ + CDP -> CTP + Pyruvate | cytosol | 2.7.1.40 | ZMO1_ZMO0152 | -
RNTR3c2: Ribonucleoside-triphosphate reductase (CTP) (flavodoxin) | 2 Flavodoxin reduced + 2 H+ + CTP -> DCTP + H2O + 2 Flavodoxin semi oxidized | cytosol | - | (ZMO1_ZMO0180 and ZMO1_ZMO1851 and ZMO1_ZMO1753 and ZMO1_ZMO1025) or (ZMO1_ZMO1851 and ZMO1_ZMO1850 and ZMO1_ZMO1753) or (ZMO1_ZMO1851 and ZMO1_ZMO1025) | -
RNDR4b: Ribonucleoside-diphosphate reductase (UDP) (glutaredoxin) | Glutaredoxin (reduced) + UDP -> DUDP + H2O + Glutaredoxin (oxidized) | cytosol | - | (ZMO1_ZMO1873 and ZMO1_ZMO0443 and ZMO1_ZMO1039) or (ZMO1_ZMO0753 and ZMO1_ZMO1039 and ZMO1_ZMO0443) or (ZMO1_ZMO1039 and ZMO1_ZMO0443 and ZMO1_ZMO0573) | -
RNDR1b: Ribonucleoside-diphosphate reductase (ADP) (glutaredoxin) | ADP + Glutaredoxin (reduced) -> DADP + H2O + Glutaredoxin (oxidized) | cytosol | - | (ZMO1_ZMO1873 and ZMO1_ZMO0443 and ZMO1_ZMO1039) or (ZMO1_ZMO0753 and ZMO1_ZMO1039 and ZMO1_ZMO0443) or (ZMO1_ZMO1039 and ZMO1_ZMO0443 and ZMO1_ZMO0573) | -
RNDR2b: Ribonucleoside-diphosphate reductase (GDP) (glutaredoxin) | Glutaredoxin (reduced) + GDP -> DGDP + H2O + Glutaredoxin (oxidized) | cytosol | - | (ZMO1_ZMO1873 and ZMO1_ZMO0443 and ZMO1_ZMO1039) or (ZMO1_ZMO0753 and ZMO1_ZMO1039 and ZMO1_ZMO0443) or (ZMO1_ZMO1039 and ZMO1_ZMO0443 and ZMO1_ZMO0573) | -
NDPK5: Nucleoside-diphosphate kinase (ATP:dGDP) | DGDP + ATP <-> ADP + DGTP | cytosol | 2.7.4.6 | ZMO1_ZMO0538 | -
NTPP1: Nucleoside triphosphate pyrophosphorylase (dgtp) | H2O + DGTP -> H+ + Diphosphate + DGMP | cytosol | 3.6.1.-, 3.6.1.19, 3.6.1.9 | ZMO1_ZMO1095 or ZMO1_ZMO0013 | -
DGK1: Deoxyguanylate kinase (dGMP:ATP) | ATP + DGMP <-> ADP + DGDP | cytosol | 2.7.4.12, 2.7.4.13, 2.7.4.8 | ZMO1_ZMO0433 | -
NTD8: 5'-nucleotidase (dGMP) | DGMP + H2O -> Phosphate + Deoxyguanosine | cytosol | 3.1.3.5, 3.1.3.89 | ZMO1_ZMO0985 | -
NTPTP1: Nucleoside triphosphate tripolyhydrolase | H2O + DGTP -> Inorganic triphosphate + Deoxyguanosine | cytosol | 3.1.5.1 | ZMO1_ZMO0842 or ZMO1_ZMO1485 | -
23PDE2pp: 2',3'-cyclic-nucleotide phosphodiesterase (UMP) (periplasm) | H2O + 2',3'-Cyclic UMP -> H+ + 3 UMP | periplasm | 3.1.4.16 | - | -
3NTD2pp: 3'-nucleotidase (UMP) (periplasm) | H2O + 3 UMP -> Uridine + Phosphate | periplasm | 3.1.3.6 | ZMO1_ZMO0985 | -
23PDE9pp: 2',3'-cyclic-nucleotide phosphodiesterase (GMP) (periplasm) | H2O + 2',3'-Cyclic GMP -> H+ + Guanosine 3 phosphate | periplasm | 3.1.4.16 | - | -
3NTD9pp: 3'-nucleotidase (GMP) (periplasm) | H2O + Guanosine 3 phosphate -> Guanosine + Phosphate | periplasm | 3.1.3.6 | ZMO1_ZMO0985 | -
NTD5pp: 5'-nucleotidase (dTMP) | H2O + DTMP -> Thymidine + Phosphate | periplasm | 3.1.3.35, 3.1.3.5, 3.1.3.89 | - | -
NTD7pp: 5'-nucleotidase (AMP) | H2O + AMP -> Adenosine + Phosphate | periplasm | 3.1.3.5 | - | -
NTD9pp: 5'-nucleotidase (GMP) | H2O + GMP -> Guanosine + Phosphate | periplasm | 3.1.3.5 | - | -
NTPP9: Nucleoside triphosphate pyrophosphorylase (itp) | H2O + ITP -> H+ + IMP + Diphosphate | cytosol | 3.6.1.-, 3.6.1.8, 3.6.1.9 | ZMO1_ZMO0013 | -
NTPP10: Nucleoside triphosphate pyrophosphorylase (ditp) | DITP(4-) + H2O -> H+ + DIMP C10H12N4O7P + Diphosphate | cytosol | 3.6.1.-, 3.6.1.66 | ZMO1_ZMO0013 | -
NTD12: 5'-nucleotidase (dIMP) | DIMP C10H12N4O7P + H2O -> Phosphate + Deoxyinosine | cytosol | - | ZMO1_ZMO0985 | -
NTPP11: Nucleoside triphosphate pyrophosphorylase (xtp) | XTP + H2O -> H+ + Diphosphate + Xanthosine 5'-phosphate | cytosol | 3.6.1.-, 3.6.1.66 | ZMO1_ZMO0013 | -
NTD10: 5'-nucleotidase (XMP) | Xanthosine 5'-phosphate + H2O -> Xanthosine + Phosphate | cytosol | 3.1.3.5 | ZMO1_ZMO0985 | -
3NTD4pp: 3'-nucleotidase (CMP) (periplasm) | H2O + 3 CMP -> Cytidine + Phosphate | periplasm | 3.1.3.6 | ZMO1_ZMO0985 | -
23PDE7pp: 2',3'-cyclic-nucleotide phosphodiesterase (AMP) (periplasm) | H2O + 2',3'-Cyclic AMP -> H+ + 3 AMP | periplasm | 3.1.4.16 | ZMO1_ZMO0985 | -
3NTD7pp: 3'-nucleotidase (AMP) (periplasm) | H2O + 3 AMP -> Adenosine + Phosphate | periplasm | 3.1.3.6 | ZMO1_ZMO0985 | -
RNDR2: Ribonucleoside-diphosphate reductase (GDP) | GDP + Reduced thioredoxin -> DGDP + Oxidized thioredoxin + H2O | cytosol | 1.17.4.1 | ZMO1_ZMO1039 and ZMO1_ZMO0443 | -
NTP10: Nucleoside-triphosphatase (ITP) | H2O + ITP -> H+ + Phosphate + IDP | cytosol | 3.6.1, 3.6.1.5 | ZMO1_ZMO1627 or ZMO1_ZMO0207 | -
PDE4: 3',5'-cyclic-nucleotide phosphodiesterase | H2O + 3',5'-Cyclic GMP -> H+ + GMP | cytosol | 3.1.4.17, 3.1.4.35 | ZMO1_ZMO0401 or ZMO1_ZMO1055 or ZMO1_ZMO1487 | -
NTP12: Nucleoside-triphosphatase (XTP) | XTP + H2O -> H+ + Phosphate + XDP | cytosol | 3.6.1 | ZMO1_ZMO0013 | -
NTP11: Nucleoside-triphosphatase (dITP) | DITP(4-) + H2O -> H+ + Phosphate + DIDP; 2'-deoxyinosine-5'-diphosphate(3-) | cytosol | - | ZMO1_ZMO0013 | -
DGUNC: Diguanylate cyclase | 2 GTP -> Cyclic diguanosine monophosphate + 2 Diphosphate | cytosol | - | ZMO1_ZMO0401 | -
LDGUNPD: Linear diguanylate phosphodiesterase | 5-Phosphoguanylyl(3->5)guanosine + H2O -> H+ + 2 GMP | cytosol | - | ZMO1_ZMO0401 or ZMO1_ZMO1055 | -
RNTR1c2: Ribonucleoside-triphosphate reductase (ATP) (flavodoxin) | 2 Flavodoxin reduced + 2 H+ + ATP -> DATP + H2O + 2 Flavodoxin semi oxidized | cytosol | - | (ZMO1_ZMO0180 and ZMO1_ZMO1851 and ZMO1_ZMO1753 and ZMO1_ZMO1025) or (ZMO1_ZMO1851 and ZMO1_ZMO1850 and ZMO1_ZMO1753) or (ZMO1_ZMO1851 and ZMO1_ZMO1025) | -
RNTR2c2: Ribonucleoside-triphosphate reductase (GTP) (flavodoxin) | 2 Flavodoxin reduced + 2 H+ + GTP -> H2O + 2 Flavodoxin semi oxidized + DGTP | cytosol | - | (ZMO1_ZMO0180 and ZMO1_ZMO1851 and ZMO1_ZMO1753 and ZMO1_ZMO1025) or (ZMO1_ZMO1851 and ZMO1_ZMO1850 and ZMO1_ZMO1753) or (ZMO1_ZMO1851 and ZMO1_ZMO1025) | -
URACPAH: Peroxyureidoacrylate hydrolase | Ureidoacrylate peracid + H2O -> H+ + Carbamate + Peroxyaminoacrylate | cytosol | 3.5.1.110 | ZMO1_ZMO0758 or ZMO1_ZMO1887 | -
POAACR: Peroxyaminoacrylate reductase | NADH + Peroxyaminoacrylate -> NAD+ + H2O + 3-Aminoacrylate | cytosol | - | ZMO1_ZMO1947 | -
3AMACHYD: 3-aminoacrylate hydrolase | H+ + H2O + 3-Aminoacrylate -> Ammonium + Malonate semialdehyde | cytosol | 3.5.1.- | ZMO1_ZMO0053 | -
MSAR: Malonic semialdehyde reductase | H+ + Malonate semialdehyde + NADPH -> NADP+ + 3-Hydroxypropanoate | cytosol | 1.1.1.-, 1.1.1.298 | ZMO1_ZMO0226 or ZMO1_ZMO1576 or ZMO1_ZMOp33x016 | -
AP4AS: Ap4A synthetase | H+ + 2 ATP -> Diphosphate + P1,P4-Bis(5'-adenosyl) tetraphosphate | cytosol | 2.7.7 | ZMO1_ZMO0715 | -
PYK2: Pyruvate kinase(2) | Phosphoenolpyruvate + H+ + UDP -> UTP + Pyruvate | cytosol | 2.7.1.40 | ZMO1_ZMO0152 | -
PYK3: Pyruvate kinase(3) | Phosphoenolpyruvate + H+ + GDP -> GTP + Pyruvate | cytosol | 2.7.1.40 | ZMO1_ZMO0152 | -

Genes: ZMO1_ZMO0538, ZMO1_ZMO1095, ZMO1_ZMO0013, ZMO1_ZMO1562, ZMO1_ZMO0842, ZMO1_ZMO1485, ZMO1_ZMO0443, ZMO1_ZMO1039, ZMO1_ZMO1755, ZMO1_ZMO1090, ZMO1_ZMO1317, ZMO1_ZMO1895, ZMO1_ZMO0985, ZMO1_ZMO1797, ZMO1_ZMO1154, ZMO1_ZMO0552, ZMO1_ZMO1707, ZMO1_ZMO0971, ZMO1_ZMO0939, ZMO1_ZMO0433, ZMO1_ZMO1041, ZMO1_ZMO0864, ZMO1_ZMOp33x018, ZMO1_ZMO0296, ZMO1_ZMO0476, ZMO1_ZMO0854, ZMO1_ZMO1662, ZMO1_ZMO0480, ZMO1_ZMO0207, ZMO1_ZMO0348, ZMO1_ZMO1471, ZMO1_ZMO1627, ZMO1_ZMO1384, ZMO1_ZMO0061, ZMO1_ZMO1873, ZMO1_ZMO0753, ZMO1_ZMO0573, ZMO1_ZMO1658, ZMO1_ZMO1191, ZMO1_ZMO0401, ZMO1_ZMO1055, ZMO1_ZMO1487, ZMO1_ZMO1116, ZMO1_ZMO0053, ZMO1_ZMO0180, ZMO1_ZMO1851, ZMO1_ZMO1753, ZMO1_ZMO1025, ZMO1_ZMO1850, ZMO1_ZMO0226, ZMO1_ZMO1576, ZMO1_ZMOp33x016, ZMO1_ZMO0152, ZMO1_ZMO0758, ZMO1_ZMO1887, ZMO1_ZMO0715, ZMO1_ZMO1947